# Cardiolipin Biosynthesis CL(18:0/18:4(6Z,9Z,12Z,15Z)/18:4(6Z,9Z,12Z,15Z)/14:0) (SMP0290254)

Organism: Mus musculus
Category: Metabolite Pathway / Metabolic

## Summary
Cardiolipin (CL) is an important component of the inner mitochondrial membrane where it constitutes about 20% of the total lipid composition. It is essential for the optimal function of numerous enzymes that are involved in mitochondrial energy metabolism (Wikipedia). Cardiolipin biosynthesis occurs mainly in the mitochondria, but there also exists an alternative synthesis route for CDP-diacylglycerol that takes place in the endoplasmic reticulum. This second route may supplement this pathway. All membrane-localized enzymes are coloured dark green in the image. First, dihydroxyacetone phosphate (or glycerone phosphate) from glycolysis is used by the cytosolic enzyme glycerol-3-phosphate dehydrogenase [NAD(+)] to synthesize sn-glycerol 3-phosphate. Second, the mitochondrial outer membrane enzyme glycerol-3-phosphate acyltransferase esterifies an acyl-group to the sn-1 position of sn-glycerol 3-phosphate to form 1-acyl-sn-glycerol 3-phosphate (lysophosphatidic acid or LPA). Third, the enzyme 1-acyl-sn-glycerol-3-phosphate acyltransferase converts LPA into phosphatidic acid (PA or 1,2-diacyl-sn-glycerol 3-phosphate) by esterifying an acyl-group to the sn-2 position of the glycerol backbone. PA is then transferred to the inner mitochondrial membrane to continue cardiolipin synthesis. Fourth, magnesium-dependent phosphatidate cytidylyltransferase catalyzes the conversion of PA into CDP-diacylglycerol. Fifth, CDP-diacylglycerol--glycerol-3-phosphate 3-phosphatidyltransferase synthesizes phosphatidylglycerophosphate (PGP). Sixth, phosphatidylglycerophosphatase and protein-tyrosine phosphatase dephosphorylates PGP to form phosphatidylglycerol (PG). Last, cardiolipin synthase catalyzes the synthesis of cardiolipin by transferring a phosphatidyl group from a second CDP-diacylglycerol to PG. It requires a divalent metal cation cofactor.

## Reactions among these elements
1. Dihydroxyacetone phosphate + NADH => Glycerol 3-phosphate + NAD; enzyme: Glycerol-3-phosphate dehydrogenase [NAD(+)], cytoplasmic (Gpd1)
2. LysoPA(18:0/0:0) + Stearidonoyl-CoA => Coenzyme A + PA(18:0/18:4(6Z,9Z,12Z,15Z)); enzyme: 1-Acyl-sn-glycerol-3-phosphate acyltransferase epsilon

## Proteins
Glycerol-3-phosphate dehydrogenase [NAD(+)], cytoplasmic (Gpd1, P13707); Glycerol-3-phosphate dehydrogenase [NAD(+)], cytoplasmic (Gpd1, Q5DTS5); 1-Acyl-sn-glycerol-3-phosphate acyltransferase epsilon (Agpat5, Q9D1E8); 1-acyl-sn-glycerol-3-phosphate acyltransferase epsilon (Agpat5, Q8CGN6); Phosphatidate cytidylyltransferase 2 (Cds2, Q99L43); Phosphatidate cytidylyltransferase 2 (Cds2, Q6NSU1); CDP-diacylglycerol--glycerol-3-phosphate 3-phosphatidyltransferase, mitochondrial (Pgs1, Q8BHF7); CDP-diacylglycerol--glycerol-3-phosphate 3-phosphatidyltransferase, mitochondrial (Pgs1, Q8R4R7); Phosphatidylglycerophosphatase and protein-tyrosine phosphatase 1 (Ptpmt1, Q66GT5); Phosphatidylglycerophosphatase and protein-tyrosine phosphatase 1 (Ptpmt1, Q9D622); Glycerol-3-phosphate acyltransferase; Cardiolipin synthase

## Genes in the diagram
Gpam, Crls1

## Metabolites
Coenzyme A; Cytidine monophosphate; Cytidine triphosphate; Dihydroxyacetone phosphate; Glycerol 3-phosphate; Heptadecanoyl-CoA; Hydrogen Ion; LysoPA(18:0/0:0); NAD; NADH; PA(18:0/18:4(6Z,9Z,12Z,15Z)); PG(16:0/16:0); Phosphate; Pyrophosphate; Stearidonoyl-CoA; Water

## References
PMID 3027100, PMID 3755721, PMID 3015943, PMID 1721057, PMID 16682971, PMID 16141072